Terpenoid backbone biosynthesis in an organism or community that the file does not name
Subsystem of ModelinRefCondition_4ahmmp (SystemsBioinformatics/cbmpy), a genome-scale metabolic model of an organism or community that the file does not name. It holds 3 reactions.
The model file names no subsystems; reactions are grouped by the subsystem or pathway that their identifiers have in BiGG, VMH, KEGG or MetaCyc, so a group may be only a fragment of its pathway.

- NADPH + 2-C-methyl-D-erythritol 2,4-cyclodiphosphate -> H2O + NADP+ + 1-hydroxy-2-methyl-2-(E)-butenyl 4-diphosphate in the cytosol. 2C-methyl-D-erythritol 2,4 cyclodiphosphate dehydratase, no gene assigned.
- H+ + NADPH + 1-hydroxy-2-methyl-2-(E)-butenyl 4-diphosphate -> H2O + NADP+ + Isopentenyl diphosphate in the cytosol. 1-hydroxy-2-methyl-2-(E)-butenyl 4-diphosphate reductase (ipdp) (EC 1.17.1.2), no gene assigned.
- H+ + NADPH + 1-hydroxy-2-methyl-2-(E)-butenyl 4-diphosphate -> H2O + NADP+ + Dimethylallyl diphosphate in the cytosol. 1-hydroxy-2-methyl-2-(E)-butenyl 4-diphosphate reductase (dmpp) (EC 1.17.1.2), no gene assigned.